Tryptophan metabolism in Helicobacter pylori GAMchJs106B
Subsystem of AGORA2 Helicobacter pylori GAMchJs106B, a genome-scale metabolic model of Helicobacter pylori GAMchJs106B, version 2.01. It holds 12 reactions and 18 genes.
Reactions are grouped by the subsystem they have in other AGORA2 strains.

1. Acetyl Coenzyme A C-Acetyltransferase, EC 2.3.1.9
   2 Acetyl-CoA <=> Acetoacetyl-CoA + Coenzyme A  (cytoplasm)
   Genes: HMPREF1431_RS02530 or HMPREF1431_RS02530 or WP_025449477.1
   Rhea 21039; KEGG R00238; MetaNetX MNXR95194

2. anthranilate synthase, EC 4.1.3.27
   chorismate + L-glutamine => anthranilate + L-glutamate + proton + Pyruvate  (cytoplasm)
   Genes: 1159059.3.1452_1.peg or 1159059.3.1453_2.peg
   MetaNetX MNXR32743

3. anthranilate phosphoribosyltransferase, EC 2.4.2.18
   anthranilate + 5-Phospho-alpha-D-ribose 1-diphosphate => Diphosphate + N-(5-Phospho-D-ribosyl)anthranilate  (cytoplasm)
   Genes: 1159059.3.1454_5.peg
   MetaNetX MNXR68365

4. phosphoribosylanthranilate isomerase, EC 5.3.1.24
   N-(5-Phospho-D-ribosyl)anthranilate <=> 1-(2-Carboxyphenylamino)-1-deoxy-D-ribulose 5-phosphate  (cytoplasm)
   Genes: 1159059.3.1455_9_6.peg
   MetaNetX MNXR4422

5. indole-3-glycerol-phosphate synthase, EC 4.1.1.48
   1-(2-Carboxyphenylamino)-1-deoxy-D-ribulose 5-phosphate + proton => C-(3-Indolyl)-glycerol 3-phosphate + Carbon dioxide + Water  (cytoplasm)
   Genes: 1159059.3.1455_9_6.peg
   MetaNetX MNXR3091

6. tryptophan synthase (indoleglycerol phosphate), EC 4.2.1.20
   C-(3-Indolyl)-glycerol 3-phosphate + L-serine => Glyceraldehyde 3-phosphate + Water + L-tryptophan  (cytoplasm)
   Genes: 1159059.3.1456_11.peg or 1159059.3.1457_10.peg
   MetaNetX MNXR7565

7. (1S,2R)-1-C-(indol-3-yl)glycerol 3-phosphate, EC 4.2.1.20
   C-(3-Indolyl)-glycerol 3-phosphate <=> Glyceraldehyde 3-phosphate + Indole  (cytoplasm)
   Genes: (HMPREF1431_RS03795 and HMPREF1431_RS03800) or HMPREF1431_RS09450
   MetaNetX MNXR9546

8. tryptophan synthase (indole), EC 4.2.1.122, 4.2.1.20
   Indole + L-serine => Water + L-tryptophan  (cytoplasm)
   Genes: (HMPREF1431_RS03800 and HMPREF1431_RS03795) or HMPREF1431_RS09450

9. anthranilate synthase 2, EC 4.1.3.27
   chorismate + Ammonium => anthranilate + Water + proton + Pyruvate  (cytoplasm)
   Genes: HMPREF1431_RS03780 and HMPREF1431_RS03775
   MetaNetX MNXR81688

10. 5-(2-Formylethyl)-4,6-dihydroxypicolinate: NADP+ Oxidoreductase
   5-(beta-Formylethyl)-4,6-dihydroxypicolinate + Water + Nicotinamide adenine dinucleotide phosphate <=> 5-(beta-Carboxyethyl)-4,6-dihydroxypicolinate + 2 proton + Nicotinamide adenine dinucleotide phosphate - reduced  (cytoplasm)
   Genes: HMPREF1431_RS04015 or WP_001970972.1

11. 5-(2-Formylethyl)-4,6-dihydroxypicolinate: NAD+ Oxidoreductase
   5-(beta-Formylethyl)-4,6-dihydroxypicolinate + Water + Nicotinamide adenine dinucleotide <=> 5-(beta-Carboxyethyl)-4,6-dihydroxypicolinate + 2 proton + Nicotinamide adenine dinucleotide - reduced  (cytoplasm)
   Genes: WP_001970972.1 or HMPREF1431_RS04015

12. Catalase, EC 1.11.1.6
   2 3-hydroxyanthranilate + 4 O2 => Cinnavalininate + 2 Hydrogen peroxide + 4 proton + 2 superoxide  (cytoplasm)
   Genes: HMPREF1431_RS02625 or WP_001924769.1 or HMPREF1431_RS07025
   KEGG R02670

Genes: HMPREF1431_RS02530, WP_025449477.1, 1159059.3.1454_5.peg, 1159059.3.1452_1.peg, 1159059.3.1453_2.peg, HMPREF1431_RS03780, HMPREF1431_RS03775, HMPREF1431_RS04015, WP_001970972.1, HMPREF1431_RS02625, WP_001924769.1, HMPREF1431_RS07025, 1159059.3.1455_9_6.peg, 1159059.3.1456_11.peg, 1159059.3.1457_10.peg, HMPREF1431_RS03800, HMPREF1431_RS03795, HMPREF1431_RS09450